One subsystem of Pseudomonas putida KT2440 merged with RP_model_1_4 (brsynth/rptools), a genome-scale metabolic model of Pseudomonas putida KT2440: 9 reactions and 10 genes.

reaction | equation | compartment | EC | gene rule | PMID
R5F46211E | CoA + O-acetyl-L-serine <=> acetyl-CoA + L-serine | cytoplasm | 2.3.1.30 | Q88PL0_PSEPK | -
R872A45AB | CoA + O-acetyl-L-homoserine <=> acetyl-CoA + L-homoserine | cytoplasm | 2.3.1.31 | METX_PSEPK and Q88CT2_PSEPK | -
RE3CAD578 | ATP + L-homoserine => H(+) + O-phosphonato-L-homoserine(2-) + ADP | cytoplasm | 2.7.1.39 | Q88RK8_PSEPK | -
R8261C1C5 | homocysteine zwitterion + succinate <=> O-succinyl-L-homoserine + hydrogen sulfide | cytoplasm | 2.5.1.-, 2.5.1.48 | Q88E72_PSEPK or Q88Q39_PSEPK | -
RFF976BE2 | H(+) + NH4(+) + 2-oxobutanoate + succinate <=> H2O + O-succinyl-L-homoserine | cytoplasm | 2.5.1.48, 4.2.99.9 | Q88E72_PSEPK or Q88Q39_PSEPK | -
RA0B9C5E6 | O-acetyl-L-serine + hydrogen sulfide => acetate + L-cysteine | cytoplasm | 2.5.1.47, 2.5.1.65 | Q88E95_PSEPK or Q88MC0_PSEPK | -
RB1465468 | homocysteine zwitterion + 5-methyltetrahydropteroyltri-L-glutamate <=> tetrahydropteroyltri-L-glutamate + L-methionine | cytoplasm | 2.1.1.14 | Q88JF1_PSEPK | -
R276A6E5E | H2O + ATP + L-methionine => diphosphate + S-adenosyl-L-methionine + phosphate | cytoplasm | 2.5.1.6 | METK_PSEPK | -
RD072B213 | homocysteine zwitterion + betaine => N,N-dimethylglycine + L-methionine | cytoplasm | 2.1.1.5 | - | -

Genes: METK_PSEPK, Q88PL0_PSEPK, Q88E72_PSEPK, Q88Q39_PSEPK, METX_PSEPK, Q88CT2_PSEPK, Q88E95_PSEPK, Q88MC0_PSEPK, Q88JF1_PSEPK, Q88RK8_PSEPK

Subsystem: seed:Methionine Biosynthesis/Serine to Cysteine